Path2Models BMID000000141410: Butanoate metabolism
Organism: Streptococcus mitis (strain B6)
11 reactions and 12 genes.
The model assigns no subsystems; reactions are grouped by the KEGG pathway of their KEGG reaction, so a group may be only a fragment of its pathway. Arrows are two-way because the pipeline did not curate directions.

- H(+) + NADH(2-) + butanoyl-CoA ⇌ butanal + CoA + NAD(+) in the intracellular. butanal:NAD+ oxidoreductase (CoA-acylating) (EC 1.2.1.10, 1.2.1.57), encoded by smi_0231.
- H(+) + NADH(2-) + butanal ⇌ butan-1-ol + NAD(+) in the intracellular. R03544 (EC 1.1.1.-), no gene assigned.
- H(+) + NADH(2-) + (R)-acetoin ⇌ (R,R)-butane-2,3-diol + NAD(+) in the intracellular. (R,R)-Butane-2,3-diol:NAD+ oxidoreductase (EC 1.1.1.4), encoded by smi_0567 or MetaCyc_GC91_600_MONOMER.
- H(+) + NADH(2-) + butane-2,3-dione ⇌ (R)-acetoin + NAD(+) in the intracellular. (R)-Acetoin:NAD+ oxidoreductase (EC 1.1.1.303, 1.1.1.4, 1.1.1.5), encoded by smi_0567.
- H(+) + 2-acetyllactate ⇌ CO(2) + (R)-acetoin in the intracellular. 2-Acetolactate carboxy-lyase (EC 4.1.1.5), encoded by smi_0740 or MetaCyc_GC91_723_MONOMER.
- H(+) + 2 pyruvate ⇌ CO(2) + 2-acetyllactate in the intracellular. pyruvate:pyruvate acetaldehydetransferase (decarboxylating) (EC 2.2.1.6, 4.1.3.18), encoded by smi_1824 or smi_1825 or MetaCyc_GC91_1829_MONOMER or MetaCyc_GC91_1833_MONOMER.
- H(+) + CO(2) + reduced ferredoxin + acetyl-CoA(4-) ⇌ CoA + oxidized ferredoxin + pyruvate in the intracellular. pyruvate:ferredoxin 2-oxidoreductase (CoA-acetylating) (EC 1.2.7.-, 1.2.7.1), encoded by smi_1815.
- CoA + pyruvate ⇌ acetyl-CoA(4-) + formate in the intracellular. Acetyl-CoA:formate C-acetyltransferase (EC 1.97.1.4, 2.3.1.54), encoded by smi_1815 or MetaCyc_GC91_1969_MONOMER.
- H(+) + CoA + (3S)-3-hydroxy-3-methylglutaryl-CoA(5-) ⇌ acetoacetyl-CoA(4-) + H2O + acetyl-CoA(4-) in the intracellular. acetyl-CoA:acetoacetyl-CoA C-acetyltransferase (thioester-hydrolysing, carboxymethyl-forming) (EC 2.3.3.10, 4.1.3.5), encoded by smi_1619.
- acetoacetate + acetyl-CoA(4-) ⇌ (3S)-3-hydroxy-3-methylglutaryl-CoA(5-) in the intracellular. (S)-3-hydroxy-3-methylglutaryl-CoA acetoacetate-lyase (acetyl-CoA-forming) (EC 4.1.3.4), no gene assigned.
- H(+) + NADH(2-) + (S)-acetoin ⇌ (S,S)-butane-2,3-diol + NAD(+) in the intracellular. (S,S)-butane-2,3-diol:NAD+ oxidoreductase (EC 1.1.1.4, 1.1.1.76), no gene assigned.

Genes: smi_1619, smi_1824, smi_1825, MetaCyc_GC91_1829_MONOMER, MetaCyc_GC91_1833_MONOMER, smi_1815, MetaCyc_GC91_1969_MONOMER, smi_0231, smi_0740, MetaCyc_GC91_723_MONOMER, smi_0567, MetaCyc_GC91_600_MONOMER